Pyruvate metabolism in an organism or community that the file does not name
Subsystem of Automatically generated model for Zebrafish-Muscle-wt - Zebrafish-Muscle-wt (SimonLammmm/ad-pd-retinoid), a genome-scale metabolic model of an organism or community that the file does not name. It holds 18 reactions.
The model file names no subsystems; reactions are grouped by the subsystem or pathway that their identifiers have in BiGG, VMH, KEGG or MetaCyc, so a group may be only a fragment of its pathway.

1. (R)-Lactate:ferricytochrome-c 2-oxidoreductase [mitochondrial inner membrane], EC 1.1.2.4
   2 Ferricytochrome c [mitochondrial inner membrane] + D-Lactate [mitochondrial matrix] <=> Pyruvate [mitochondrial matrix] + 2 H+ [mitochondrial matrix] + 2 Ferrocytochrome C [mitochondrial inner membrane]
   KEGG R00197

2. pyruvate:thiamin diphosphate acetaldehydetransferase (decarboxylating) [mitochondria], EC 1.2.4.1
   Pyruvate + Thiamine diphosphate + H+ => CO2 + 2-(alpha-Hydroxyethyl)thiamine diphosphate  (mitochondrial matrix)
   KEGG R00014

3. L-Alanine:2-oxoglutarate aminotransferase [mitochondria], EC 2.6.1.2
   2-Oxoglutarate + L-Alanine <=> Pyruvate + L-Glutamate  (mitochondrial matrix)
   KEGG R00258

4. Pyruvate:carbon-dioxide ligase (ADP-forming) [mitochondria], EC 6.4.1.1
   ATP + Pyruvate + Bicarbonate => ADP + Phosphate + Oxaloacetate  (mitochondrial matrix)
   KEGG R00344

5. oxaloacetate carboxy-lyase (pyruvate-forming) [mitochondria], EC 1.1.1.38, 1.1.1.40
   Oxaloacetate + H+ => CO2 + Pyruvate  (mitochondrial matrix)
   KEGG R00217

6. (S)-malate:NAD+ oxidoreductase (decarboxylating) [mitochondria], EC 1.1.1.38
   NAD+ + L-Malate => NADH + CO2 + Pyruvate + H+  (mitochondrial matrix)
   KEGG R00214

7. (S)-Malate:NADP+ oxidoreductase(oxaloacetate-decarboxylating) [mitochondria], EC 1.1.1.40
   NADP+ + L-Malate => NADPH + CO2 + Pyruvate + H+  (mitochondrial matrix)
   KEGG R00216

8. oxaloacetate carboxy-lyase (pyruvate-forming) [cytosol], EC 1.1.1.40
   Oxaloacetate + H+ => CO2 + Pyruvate  (cytoplasm)
   KEGG R00217

9. D-lactate dehydrogenase [cytosol], EC 1.1.1.28
   NAD+ + D-Lactate <=> NADH + Pyruvate + H+  (cytoplasm)
   KEGG R00704

10. Acetate:CoA ligase (AMP-forming) [cytosol], EC 6.2.1.1
   ATP + CoA + Acetate => Diphosphate + AMP + Acetyl-CoA  (cytoplasm)
   KEGG R00235

11. Acetyl-CoA:carbon-dioxide ligase (ADP-forming) [cytosol], EC 6.4.1.2
   Acetyl-CoA + Carboxybiotin-carboxyl-carrier protein <=> Malonyl-CoA + Holo-[carboxylase]  (cytoplasm)
   KEGG R04386

12. ATP:acetate adenylyltransferase [cytosol], EC 6.2.1.1
   ATP + Acetate => Diphosphate + Acetyl adenylate  (cytoplasm)
   KEGG R00316

13. acetyl adenylate:CoA acetyltransferase [cytosol], EC 6.2.1.1
   CoA + Acetyl adenylate => AMP + Acetyl-CoA  (cytoplasm)
   KEGG R00236

14. Acetaldehyde:NADP+ oxidoreductase [mitochondria], EC 1.2.1.3
   H2O + NADP+ + Acetaldehyde => NADPH + Acetate + H+  (mitochondrial matrix)
   KEGG R00711

15. Acetate:CoA ligase (AMP-forming) [mitochondria], EC 6.2.1.1
   ATP + CoA + Acetate => Diphosphate + AMP + Acetyl-CoA  (mitochondrial matrix)
   KEGG R00235

16. ATP:acetate adenylyltransferase [mitochondria], EC 6.2.1.1
   ATP + Acetate => Diphosphate + Acetyl adenylate  (mitochondrial matrix)
   KEGG R00316

17. acetyl adenylate:CoA acetyltransferase [mitochondria], EC 6.2.1.1
   CoA + Acetyl adenylate => AMP + Acetyl-CoA  (mitochondrial matrix)
   KEGG R00236

18. enzyme N6-(dihydrolipoyl)lysine:NAD+ oxidoreductase [mitochondria], EC 1.8.1.4
   NAD+ + Dihydrolipoamide-E <=> NADH + H+ + Lipoamide-E  (mitochondrial matrix)
   KEGG R07618